One subsystem of Roseibacterium-elongatum (paromita98/RECONSTRUCTION-OF-GENOME-SCALE-METABOLIC-MODEL), a genome-scale metabolic model of Roseicyclus elongatus: 6 reactions and 2 genes.

1. Adenosine ribohydrolase, EC 3.2.2.1
   H2O + Adenosine → Adenine + D-Ribose  (cytosol)
   Genes: NZ_CP004372_1_3087699_3086776

2. AMP:diphosphate phospho-D-ribosyltransferase, EC 2.4.2.7
   Adenine + PRPP → PPi + H+ + AMP  (cytosol)
   Genes: NZ_CP004372_1_111030_111539

3. Adenosine ribohydrolase, EC 3.2.2.1
   H2O + Adenosine ⇌ Adenine + beta-D-Ribofuranose  (cytosol)
   Genes: NZ_CP004372_1_3087699_3086776

4. GMP:diphosphate 5-phospho-alpha-D-ribosyltransferase, EC 2.4.2.7
   PRPP + Guanine → PPi + H+ + GMP  (cytosol)
   Genes: NZ_CP004372_1_111030_111539

5. 1-(5'-Phosphoribosyl)-5-amino-4-imidazolecarboxamide:pyrophosphate phosphoribosyltransferase, EC 2.4.2.7
   PRPP + 5-Amino-4-imidazolecarboxyamide → PPi + H+ + AICAR  (cytosol)
   Genes: NZ_CP004372_1_111030_111539

6. adenine phosphoribosyltransferase, EC 2.4.2.7
   PPi + H+ + AICAR ⇌ PRPP + C04051  (cytosol)
   Genes: NZ_CP004372_1_111030_111539

Genes: NZ_CP004372_1_111030_111539, NZ_CP004372_1_3087699_3086776

Subsystem: adenine and adenosine salvage II